Methane metabolism in Clostridioides difficile 630
Subsystem of Clostridium difficile 630 (csbl/Jenior_CdifficileGENRE_2021), a genome-scale metabolic model of Clostridioides difficile 630. It holds 4 reactions and 6 genes.
The model file names no subsystems; reactions are grouped by the subsystem or pathway that their identifiers have in BiGG, VMH, KEGG or MetaCyc, so a group may be only a fragment of its pathway.

- D-arabino-6-Phospho-hex-3-ulose <-> D-fructose-6-phosphate in the cytosol. D-arabino-hex-3-ulose-6-phosphate isomerase (EC 5.3.1.27), encoded by 272563_._8_._peg_._3208.
- ATP + D-fructose-6-phosphate -> ADP + H+ + D-fructose-1,6-bisphosphate in the cytosol. ATP:D-fructose-6-phosphate 1-phosphotransferase (EC 2.7.1.11), encoded by 272563_._8_._peg_._3558.
- H2O + D-fructose-1,6-bisphosphate -> Phosphate + D-fructose-6-phosphate in the cytosol. D-Fructose-1,6-bisphosphate 1-phosphohydrolase (EC 3.1.3.11), encoded by 272563_._8_._peg_._1250 or (272563_._8_._peg_._2306 or 272563_._8_._peg_._774).
- D-fructose-1,6-bisphosphate <-> Glycerone-phosphate + Glyceraldehyde3-phosphate in the cytosol. D-fructose-1,6-bisphosphate D-glyceraldehyde-3-phosphate-lyase (glycerone-phosphate-forming) (EC 4.1.2.13), encoded by 272563_._8_._peg_._423.

Genes: 272563_._8_._peg_._3558, 272563_._8_._peg_._1250, 272563_._8_._peg_._2306, 272563_._8_._peg_._774, 272563_._8_._peg_._423, 272563_._8_._peg_._3208